# Cardiolipin Biosynthesis CL(20:2(11Z,14Z)/20:3(11Z,14Z,17Z)/22:6(4Z,7Z,10Z,13Z,16Z,19Z)/18:2(9Z,12Z)) (SMP0332969)

Organism: Mus musculus
Category: Metabolite Pathway / Metabolic

## Summary
Cardiolipin (CL) is an important component of the inner mitochondrial membrane where it constitutes about 20% of the total lipid composition. It is essential for the optimal function of numerous enzymes that are involved in mitochondrial energy metabolism (Wikipedia). Cardiolipin biosynthesis occurs mainly in the mitochondria, but there also exists an alternative synthesis route for CDP-diacylglycerol that takes place in the endoplasmic reticulum. This second route may supplement this pathway. All membrane-localized enzymes are coloured dark green in the image. First, dihydroxyacetone phosphate (or glycerone phosphate) from glycolysis is used by the cytosolic enzyme glycerol-3-phosphate dehydrogenase [NAD(+)] to synthesize sn-glycerol 3-phosphate. Second, the mitochondrial outer membrane enzyme glycerol-3-phosphate acyltransferase esterifies an acyl-group to the sn-1 position of sn-glycerol 3-phosphate to form 1-acyl-sn-glycerol 3-phosphate (lysophosphatidic acid or LPA). Third, the enzyme 1-acyl-sn-glycerol-3-phosphate acyltransferase converts LPA into phosphatidic acid (PA or 1,2-diacyl-sn-glycerol 3-phosphate) by esterifying an acyl-group to the sn-2 position of the glycerol backbone. PA is then transferred to the inner mitochondrial membrane to continue cardiolipin synthesis. Fourth, magnesium-dependent phosphatidate cytidylyltransferase catalyzes the conversion of PA into CDP-diacylglycerol. Fifth, CDP-diacylglycerol--glycerol-3-phosphate 3-phosphatidyltransferase synthesizes phosphatidylglycerophosphate (PGP). Sixth, phosphatidylglycerophosphatase and protein-tyrosine phosphatase dephosphorylates PGP to form phosphatidylglycerol (PG). Last, cardiolipin synthase catalyzes the synthesis of cardiolipin by transferring a phosphatidyl group from a second CDP-diacylglycerol to PG. It requires a divalent metal cation cofactor.

## Reactions among these elements
1. Dihydroxyacetone phosphate + NADH => Glycerol 3-phosphate + NAD; enzyme: Glycerol-3-phosphate dehydrogenase [NAD(+)], cytoplasmic (Gpd1)
2. Eicosadienoyl-CoA + Glycerol 3-phosphate => Coenzyme A + LysoPA(20:2(11Z,14Z)/0:0); enzyme: Glycerol-3-phosphate acyltransferase (Gpam)

## Proteins
Glycerol-3-phosphate dehydrogenase [NAD(+)], cytoplasmic (Gpd1, P13707); Glycerol-3-phosphate dehydrogenase [NAD(+)], cytoplasmic (Gpd1, Q5DTS5); 1-Acyl-sn-glycerol-3-phosphate acyltransferase epsilon (Agpat5, Q9D1E8); 1-acyl-sn-glycerol-3-phosphate acyltransferase epsilon (Agpat5, Q8CGN6); Phosphatidate cytidylyltransferase 2 (Cds2, Q99L43); Phosphatidate cytidylyltransferase 2 (Cds2, Q6NSU1); CDP-diacylglycerol--glycerol-3-phosphate 3-phosphatidyltransferase, mitochondrial (Pgs1, Q8BHF7); CDP-diacylglycerol--glycerol-3-phosphate 3-phosphatidyltransferase, mitochondrial (Pgs1, Q8R4R7); Phosphatidylglycerophosphatase and protein-tyrosine phosphatase 1 (Ptpmt1, Q66GT5); Phosphatidylglycerophosphatase and protein-tyrosine phosphatase 1 (Ptpmt1, Q9D622); Glycerol-3-phosphate acyltransferase; Cardiolipin synthase

## Genes in the diagram
Gpam, Crls1

## Metabolites
CDP-DG(22:6(4Z,7Z,10Z,13Z,16Z,19Z)/18:2(9Z,12Z)); Coenzyme A; Cytidine monophosphate; Cytidine triphosphate; Dihydroxyacetone phosphate; Eicosadienoyl-CoA; Eicosatrienoyl-CoA; Glycerol 3-phosphate; Hydrogen Ion; LysoPA(20:2(11Z,14Z)/0:0); NAD; NADH; PG(16:0/16:0); Phosphate; Pyrophosphate; Water

## References
PMID 3027100, PMID 3755721, PMID 3015943, PMID 1721057, PMID 16682971, PMID 16141072